One subsystem of AGORA2 Salmonella enterica subsp enterica serovar Agona str 36 H 00, a genome-scale metabolic model of Salmonella enterica subsp enterica serovar Agona str 36 H 00, version 2.01: 23 reactions and 21 genes.

1. Carbamoyl-Phosphate Synthase (Glutamine-Hydrolysing), EC 6.3.5.5
   2 ATP + L-glutamine + Water + Bicarbonate -> 2 ADP + Carbamoyl phosphate + L-glutamate + 2 proton + hydrogenphosphate  (cytosol)
   Genes: 1265617.3.1083_4.peg or 1265617.3.1084_1.peg
   Rhea 18636; KEGG R00575; MetaNetX MNXR96485

2. aspartate carbamoyltransferase, EC 2.1.3.2
   L-aspartate + Carbamoyl phosphate -> N-Carbamoyl-L-aspartate + proton + hydrogenphosphate  (cytosol)
   Genes: 1265617.3.4509_5.peg
   Rhea 20016; KEGG R01397; MetaNetX MNXR96080

3. Dihydroorotase, EC 3.5.2.3
   (S)-dihydroorotate + Water <-> N-Carbamoyl-L-aspartate + proton  (cytosol)
   Genes: 1265617.3.3442_6.peg
   Rhea 24299; KEGG R01993; MetaNetX MNXR97428

4. CTP Synthase (Glutamine), EC 6.3.4.2
   ATP + L-glutamine + Water + UTP -> ADP + CTP + L-glutamate + 2 proton + hydrogenphosphate  (cytosol)
   Genes: 1265617.3.433_19.peg
   Rhea 26429; KEGG R00573; MetaNetX MNXR96945

5. dihydoorotic acid dehydrogenase (quinone8), EC 1.3.5.2
   (S)-dihydroorotate + Ubiquinone-8 -> Orotate + Ubiquinol-8  (cytosol)
   Genes: 1265617.3.3189_12.peg
   MetaNetX MNXR68704

6. Orotidine-5-phosphate pyrophosphate phosphoribosyltransferase, EC 2.4.2.10
   Orotate + 5-Phospho-alpha-D-ribose 1-diphosphate -> Orotidine 5-phosphate + Diphosphate  (cytosol)
   Genes: 1265617.3.1587_13.peg
   MetaNetX MNXR69599

7. Orotidine-5-Phosphate Decarboxylase, EC 4.1.1.23
   proton + Orotidine 5-phosphate -> Carbon dioxide + UMP  (cytosol)
   Genes: 1265617.3.2488_14.peg
   Rhea 11599; KEGG R00965; MetaNetX MNXR102190

8. dihydroorotic acid (menaquinone-8), EC 1.3.5.2
   (S)-dihydroorotate + Menaquinone 8 -> Menaquinol 8 + Orotate  (cytosol)
   Genes: 1265617.3.3189_12.peg
   MetaNetX MNXR26702

9. Uridine Kinase (ATP:Uridine), EC 2.7.1.213, 2.7.1.48
   ATP + Uridine -> ADP + proton + UMP  (cytosol)
   Genes: SA36_RS23370 or WP_000132082.1 or (WP_000806795.1 or SA36_RS09070)
   KEGG R00964; MetaNetX MNXR105162

10. cytidine kinase (dCTP:Cytidine), EC 2.7.1.48
   Cytidine + dCTP -> CMP + dCDP + proton  (cytosol)
   Genes: SA36_RS23370 or (WP_000806795.1 or SA36_RS09070)
   MetaNetX MNXR73903

11. cytidine kinase (dUTP:Cytidine), EC 2.7.1.48
   Cytidine + dUTP -> CMP + dUDP + proton  (cytosol)
   Genes: SA36_RS23370 or (SA36_RS09070 or WP_000806795.1)
   MetaNetX MNXR73904

12. cytidine kinase (dATP:Cytidine), EC 2.7.1.48
   Cytidine + dATP -> CMP + dADP + proton  (cytosol)
   Genes: SA36_RS23370 or (SA36_RS09070 or WP_000806795.1)
   MetaNetX MNXR59265

13. cytidine kinase (dGTP:Cytidine), EC 2.7.1.48
   Cytidine + dGTP -> CMP + dGDP + proton  (cytosol)
   Genes: SA36_RS23370 or (SA36_RS09070 or WP_000806795.1)
   MetaNetX MNXR73843

14. cytidine kinase (dTTP:Cytidine), EC 2.7.1.48
   Cytidine + dTTP -> CMP + dTDP + proton  (cytosol)
   Genes: SA36_RS23370 or (SA36_RS09070 or WP_000806795.1)
   MetaNetX MNXR73844

15. uridine kinase (GTP:Uridine), EC 2.7.1.48
   GTP + Uridine -> GDP + proton + UMP  (cytosol)
   Genes: SA36_RS23370 or WP_000132082.1 or (WP_000806795.1 or SA36_RS09070)
   KEGG R00968; MetaNetX MNXR105163

16. uridine kinase (ITP:Uridine), EC 2.7.1.48
   ITP(3-) + Uridine -> proton + IDP(3-) + UMP  (cytosol)
   Genes: SA36_RS23370 or WP_000132082.1 or (SA36_RS09070 or WP_000806795.1)
   KEGG R00970; MetaNetX MNXR105164

17. uridine kinase (UTP:Uridine), EC 2.7.1.48
   Uridine + UTP -> proton + UDP + UMP  (cytosol)
   Genes: SA36_RS23370 or (SA36_RS09070 or WP_000806795.1)
   MetaNetX MNXR73712

18. uridine kinase (dCTP:Uridine), EC 2.7.1.48
   dCTP + Uridine -> dCDP + proton + UMP  (cytosol)
   Genes: SA36_RS23370 or (SA36_RS09070 or WP_000806795.1)
   MetaNetX MNXR73895

19. uridine kinase (dUTP:Uridine), EC 2.7.1.48
   dUTP + Uridine -> dUDP + proton + UMP  (cytosol)
   Genes: SA36_RS23370 or (SA36_RS09070 or WP_000806795.1)
   MetaNetX MNXR73896

20. uridine kinase (dATP:Uridine), EC 2.7.1.48
   dATP + Uridine -> dADP + proton + UMP  (cytosol)
   Genes: SA36_RS23370 or (WP_000806795.1 or SA36_RS09070)
   MetaNetX MNXR59266

21. uridine kinase (dGTP:Uridine), EC 2.7.1.48
   dGTP + Uridine -> dGDP + proton + UMP  (cytosol)
   Genes: SA36_RS23370 or (WP_000806795.1 or SA36_RS09070)
   MetaNetX MNXR73814

22. uridine kinase (dTTP:Uridine), EC 2.7.1.48
   dTTP + Uridine -> dTDP + proton + UMP  (cytosol)
   Genes: SA36_RS23370 or (SA36_RS09070 or WP_000806795.1)
   MetaNetX MNXR73845

23. yUMP synthetase, EC 4.2.1.70
   alpha-D-Ribose 5-phosphate + uracil <-> Water + Pseudouridine 5-phosphate  (cytosol)
   Genes: (SA36_RS15545 and SA36_RS07575) or (SA36_RS22045 and SA36_RS11965 and (WP_000079130.1 or SA36_RS19820) and SA36_RS18260 and SA36_RS23890 and SA36_RS22295)
   MetaNetX MNXR70083

Genes: 1265617.3.4509_5.peg, 1265617.3.1083_4.peg, 1265617.3.1084_1.peg, 1265617.3.433_19.peg, 1265617.3.3189_12.peg, 1265617.3.3442_6.peg, 1265617.3.2488_14.peg, 1265617.3.1587_13.peg, SA36_RS23370, WP_000132082.1, WP_000806795.1, SA36_RS09070, SA36_RS15545, SA36_RS07575, SA36_RS22045, SA36_RS11965, WP_000079130.1, SA36_RS19820, SA36_RS18260, SA36_RS23890, SA36_RS22295

Subsystem: Pyrimidine synthesis